Linoleic acid metabolism in Verrucosispora maris (strain AB-18-032)
Subsystem of Path2Models BMID000000140965, a genome-scale metabolic model of Verrucosispora maris (strain AB-18-032). It holds 2 reactions and 5 genes.
The model assigns no subsystems; reactions are grouped by the KEGG pathway of their KEGG reaction, so a group may be only a fragment of its pathway. Arrows are two-way because the pipeline did not curate directions.

1. Linoleoyl-CoA,hydrogen-donor:oxygen oxidoreductase (MNXR60361_i), EC 1.14.19.-, 1.14.19.3
   2 H2O + gamma-linolenate + an oxidized electron acceptor <-> AH2 + linoleate + dioxygen  (intracellular)
   Genes: VAB18032_19770 or MetaCyc_GI1P_2536_MONOMER or MetaCyc_GI1P_3061_MONOMER

2. 12(13)-EpOME hydrolase (MNXR60367_i), EC 3.3.2.-
   H2O + (+)-vernolate <-> (9Z)-12,13-dihydroxyoctadeca-9-enoate  (intracellular)
   Genes: MetaCyc_GI1P_4890_MONOMER or MetaCyc_GI1P_4899_MONOMER

Genes: VAB18032_19770, MetaCyc_GI1P_2536_MONOMER, MetaCyc_GI1P_3061_MONOMER, MetaCyc_GI1P_4890_MONOMER, MetaCyc_GI1P_4899_MONOMER